Path2Models BMID000000142123: Glycine, serine and threonine metabolism
Organism: Chlamydia trachomatis serovar D (strain D-LC)
10 reactions and 15 genes.
The model assigns no subsystems; reactions are grouped by the KEGG pathway of their KEGG reaction, so a group may be only a fragment of its pathway. Arrows are two-way because the pipeline did not curate directions.

reaction | equation | compartment | EC | gene rule | PMID
2-Phospho-D-glycerate 2,3-phosphomutase | 3-phospho-D-glycerate <=> 2-phospho-D-glycerate | intracellular | 5.4.2.1, 5.4.2.4 | CTDLC_0722 or MetaCyc_GJU4_763_MONOMER | -
ATP:L-aspartate 4-phosphotransferase | ATP + L-aspartate(1-) <=> 4-phosphonato-L-aspartic acid(2-) + ADP | intracellular | 2.7.2.4 | CTDLC_0362 or MetaCyc_GJU4_383_MONOMER or MetaCyc_GJU4_713_MONOMER | -
L-Aspartate-4-semialdehyde:NADP+ oxidoreductase (phosphorylating) | H(+) + 4-phosphonato-L-aspartic acid(2-) + NADPH <=> L-aspartate 4-semialdehyde + NADP(+) + phosphate | intracellular | 1.2.1.11 | CTDLC_0363 or MetaCyc_GJU4_384_MONOMER | -
L-homoserine:NADP+ oxidoreductase | H(+) + L-aspartate 4-semialdehyde + NADPH <=> L-homoserine zwitterion + NADP(+) | intracellular | 1.1.1.3 | MetaCyc_GJU4_383_MONOMER | -
dihydrolipoylprotein:NAD+ oxidoreductase | H(+) + NADH(2-) + lipoylprotein <=> dihydrolipoylprotein + NAD(+) | intracellular | 1.8.1.4 | CTDLC_0557 | -
S-aminomethyldihydrolipoylprotein:(6S)-tetrahydrofolate aminomethyltransferase (ammonia-forming) | NH4(+) + dihydrolipoylprotein + (6R)-5,10-methylenetetrahydrofolate <=> (6S)-5,6,7,8-tetrahydrofolate + S(8)-aminomethyldihydrolipoylprotein | intracellular | 2.1.2.10 | CTDLC_0432 | -
5,10-Methylenetetrahydrofolate:glycine hydroxymethyltransferase | (6R)-5,10-methylenetetrahydrofolate + H2O + glycine <=> L-serine + (6S)-5,6,7,8-tetrahydrofolate | intracellular | 2.1.2.1 | CTDLC_0432 or MetaCyc_GJU4_458_MONOMER | -
CDP-diacylglycerol:L-serine 3-phosphatidyltransferase | H(+) + CMP + 3-sn-phosphatidyl-L-serine <=> a CDP-diacylglycerol + L-serine | intracellular | 2.7.8.8 | CTDLC_0826 or MetaCyc_GJU4_879_MONOMER | -
L-serine hydro-lyase [adding 1-C-(indol-3-yl)glycerol 3-phosphate; L-tryptophan and glyceraldehyde-3-phosphate-forming] | H2O + D-glyceraldehyde 3-phosphate + L-tryptophan zwitterion <=> L-serine + (1S,2R)-1-C-(indol-3-yl)glycerol 3-phosphate(2-) | intracellular | 4.2.1.20 | CTDLC_0170 or CTDLC_0171 or MetaCyc_GJU4_176_MONOMER | -
L-Serine:glyoxylate aminotransferase | L-serine + glyoxylate <=> glycine + 3-hydroxypyruvate | intracellular | 2.6.1.45 | CTDLC_0432 | -

Genes: CTDLC_0722, MetaCyc_GJU4_763_MONOMER, CTDLC_0362, MetaCyc_GJU4_383_MONOMER, MetaCyc_GJU4_713_MONOMER, CTDLC_0432, MetaCyc_GJU4_458_MONOMER, CTDLC_0363, MetaCyc_GJU4_384_MONOMER, CTDLC_0557, CTDLC_0826, MetaCyc_GJU4_879_MONOMER, CTDLC_0170, CTDLC_0171, MetaCyc_GJU4_176_MONOMER